Porphyrin and chlorophyll metabolism in Salmonella typhimurium (strain ATCC 68169 / UK-1)
Subsystem of Path2Models BMID000000140576, a genome-scale metabolic model of Salmonella typhimurium (strain ATCC 68169 / UK-1). It holds 52 reactions and 62 genes.
The model assigns no subsystems; reactions are grouped by the KEGG pathway of their KEGG reaction, so a group may be only a fragment of its pathway. Arrows are two-way because the pipeline did not curate directions.

1. protoheme IX farnesyltransferase (MNXR55622_i), EC 2.5.1.-
   H2O + heme b + Farnesyl diphosphate <=> diphosphate(3-) + ferroheme o  (intracellular)
   Genes: STMUK_0446 or MetaCyc_GH9O_3135_MONOMER
   KEGG R07411

2. L-glutamate:tRNA(Glu) ligase (AMP-forming) (MNXR48752_i), EC 6.1.1.17, 6.1.1.24
   ATP + L-glutamate + tRNA(Glu) <=> diphosphate(3-) + AMP + L-glutamyl-tRNA(Glu)  (intracellular)
   Genes: STMUK_2446 or MetaCyc_GH9O_541_MONOMER
   KEGG R05578

3. L-glutamate-semialdehyde: NADP+ oxidoreductase(L-glutamyl-tRNA(Glu)-forming) (MNXR48203_i), EC 1.2.1.70
   H(+) + NADPH + L-glutamyl-tRNA(Glu) <=> (S)-4-amino-5-oxopentanoic acid zwitterion + NADP(+) + tRNA(Glu)  (intracellular)
   Genes: STMUK_1749 or MetaCyc_GH9O_1450_MONOMER
   KEGG R04109

4. (S)-4-Amino-5-oxopentanoate 4,5-aminomutase (MNXR2422_i), EC 5.4.3.8
   5-aminolevulinate <=> (S)-4-amino-5-oxopentanoic acid zwitterion  (intracellular)
   Genes: STMUK_0204 or MetaCyc_GH9O_258_MONOMER
   KEGG R02272

5. R05812 (MNXR55165_i), EC 1.3.1.54
   H(+) + cobalt-precorrin-6A + NADPH <=> NADP(+) + cobalt-dihydro-precorrin 6  (intracellular)
   Genes: STMUK_2056
   KEGG R05812

6. R07774 (MNXR60512_i), EC 2.1.1.-
   CO(2) + S-adenosyl-L-homocysteine + cobalt-precorrin-7 <=> S-adenosyl-L-methionine + cobalt-dihydro-precorrin 6  (intracellular)
   Genes: STMUK_2061
   KEGG R07774

7. coproporphyrinogen-III:S-adenosyl-L-methionine oxidoreductase(decarboxylating) (MNXR1273_i), EC 1.3.99.22
   2 CO(2) + 2 5'-deoxyadenosine + protoporphyrinogen(2-) + 2 L-methionine zwitterion <=> 2 S-adenosyl-L-methionine + coproporphyrinogen III(4-)  (intracellular)
   Genes: STMUK_3092 or STMUK_3987 or STMUK_3995 or STMUK_2483 or MetaCyc_GH9O_501_MONOMER or MetaCyc_GH9O_3859_MONOMER or MetaCyc_GH9O_4956_MONOMER
   KEGG R06895

8. S-adenosyl-L-methionine:uroporphyrin-III C-methyltransferase (MNXR32574_i), EC 2.1.1.107
   H(+) + 2 S-adenosyl-L-homocysteine + dihydrosirohydrochlorin <=> 2 S-adenosyl-L-methionine + uroporphyrinogen III(8-)  (intracellular)
   Genes: STMUK_3463 or STMUK_3922
   KEGG R03194

9. S-adenosyl-L-methionine:cobalt-factor-II C20-methyltransferase (MNXR59918_i), EC 2.1.1.151
   H(+) + S-adenosyl-L-homocysteine + cobalt-factor III <=> S-adenosyl-L-methionine + cobalt-sirohydrochlorin  (intracellular)
   Genes: STMUK_2054
   KEGG R05808

10. R05809 (MNXR30917_i), EC 2.1.1.131
   S-adenosyl-L-homocysteine + cobalt-precorrin 4 <=> S-adenosyl-L-methionine + cobalt-precorrin 3  (intracellular)
   Genes: STMUK_2057
   KEGG R05809

11. cobalt-precorrin-4 methyltransferase (MNXR30918_i), EC 2.1.1.133
   H(+) + S-adenosyl-L-homocysteine + cobalt-precorrin 5 <=> S-adenosyl-L-methionine + cobalt-precorrin 4  (intracellular)
   Genes: STMUK_2059
   KEGG R05810

12. S-adenosyl-L-methionine:precorrin-7 C15-methyltransferase (C-12-decarboxylating) (MNXR60513_i), EC 2.1.1.196
   H(+) + S-adenosyl-L-homocysteine + cobalt-precorrin-8X <=> S-adenosyl-L-methionine + cobalt-precorrin-7  (intracellular)
   Genes: STMUK_2060
   KEGG R07775

13. S-adenosyl-L-methionine:precorrin-4 C20-methyltransferase (MNXR32098_i), EC 2.1.1.130
   H(+) + precorrin-3A(7-) + S-adenosyl-L-homocysteine <=> S-adenosyl-L-methionine + dihydrosirohydrochlorin  (intracellular)
   Genes: STMUK_2054
   KEGG R03948

14. S-adenosyl-L-methionine:precorrin-3B C17-methyltransferase (MNXR4114_i), EC 2.1.1.131
   2 H(+) + precorrin-4(8-) + S-adenosyl-L-homocysteine <=> precorrin-3B(7-) + S-adenosyl-L-methionine  (intracellular)
   Genes: STMUK_2057
   KEGG R05180

15. S-adenosyl-L-methionine:precorrin-4 C11 methyltransferase (MNXR4113_i), EC 2.1.1.133
   H(+) + precorrin-5(8-) + S-adenosyl-L-homocysteine <=> precorrin-4(8-) + S-adenosyl-L-methionine  (intracellular)
   Genes: STMUK_2059 or MetaCyc_GH9O_1074_MONOMER
   KEGG R05181

16. S-adenosyl-L-methionine:cobalt-precorrin-5B (C1)-methyltransferase (MNXR60511_i), EC 2.1.1.195
   2 H(+) + S-adenosyl-L-homocysteine + cobalt-precorrin-6A <=> S-adenosyl-L-methionine + Cobalt-precorrin 5B  (intracellular)
   Genes: STMUK_2062
   KEGG R07773

17. cobalt-precorrin 5A acylhydrolase (MNXR60510_i), EC 3.7.1.12
   H(+) + acetaldehyde + Cobalt-precorrin 5B <=> 2 H(+) + H2O + cobalt-precorrin 5  (intracellular)
   Genes: STMUK_2058
   KEGG R07772

18. S-Adenosyl-L-methionine:uroporphyrin-III C-methyltransferase (MNXR32398_i), EC 1.3.1.76, 2.1.1.107
   H(+) + NADH(2-) + sirohydrochlorin <=> NAD(+) + dihydrosirohydrochlorin  (intracellular)
   Genes: STMUK_3463
   KEGG R03947

19. NADH:cob(III)alamine oxidoreductase (MNXR59111_i), EC 1.16.1.3
   H(+) + 2 H2O + NAD(+) + 2 cob(II)alamin <=> 2 H(+) + NADH(2-) + 2 hydroxocobalamin  (intracellular)
   Genes: STMUK_3964
   KEGG R00097

20. sirohydrochlorin cobalt-lyase (MNXR59917_i), EC 4.99.1.3
   H(+) + cobalt-sirohydrochlorin <=> Co(2+) + sirohydrochlorin  (intracellular)
   Genes: STMUK_2055
   KEGG R05807

21. hydrogenobyrinic-acid-a,c-diamide:cobalt cobalt-ligase (ADP-forming) (MNXR55153_i), EC 6.6.1.2
   H2O + ATP + Co(2+) + hydrogenobyrinate a,c-diamide <=> 3 H(+) + ADP + phosphate + cob(II)yrinic acid a,c diamide(4-)  (intracellular)
   KEGG R05227

22. cobyrinate:L-glutamine amido-ligase (ADP-forming) (MNXR36227_i), EC 6.3.5.11
   2 H(+) + 2 ADP + 2 L-glutamate + 2 phosphate + cob(II)yrinic acid a,c diamide(4-) <=> cob(II)yrinate(6-) + 2 H2O + 2 ATP + 2 L-glutamine zwitterion  (intracellular)
   Genes: STMUK_2065
   KEGG R05815

23. R05814 (MNXR55166_i), EC 5.4.1.2
   cob(II)yrinate(6-) <=> cobalt-precorrin-8X  (intracellular)
   Genes: STMUK_2063
   KEGG R05814

24. R05224 (MNXR36169_i), EC 6.3.5.9
   2 H2O + 2 ATP + 2 L-glutamine zwitterion + hydrogenobyrinate <=> 2 H(+) + 2 ADP + 2 L-glutamate + 2 phosphate + hydrogenobyrinate a,c-diamide  (intracellular)
   Genes: STMUK_2065 or MetaCyc_GH9O_1068_MONOMER
   KEGG R05224

25. R05225 (MNXR36170_i), EC 6.3.5.10
   4 H(+) + 4 ADP + adenosylcobyrate + 4 L-glutamate + 4 phosphate <=> adenosylcob(III)yrinate a,c-diamide + 4 H2O + 4 ATP + 4 L-glutamine zwitterion  (intracellular)
   Genes: STMUK_2049 or MetaCyc_GH9O_1084_MONOMER
   KEGG R05225

26. ATP:cob(I)yrinic acid-a,c-diamide Cobeta-adenosyltransferase (MNXR55175_i), EC 2.5.1.17
   H(+) + ATP + Cob(I)yrinate a,c diamide <=> adenosylcob(III)yrinate a,c-diamide + triphosphate(4-)  (intracellular)
   Genes: STMUK_1690
   KEGG R05220

27. ATP:cobinamide Cobeta-adenosyltransferase (MNXR1053_i), EC 2.5.1.17
   H(+) + cob(I)inamide + ATP <=> triphosphate(4-) + adenosylcobinamide  (intracellular)
   Genes: STMUK_1690 or MetaCyc_GH9O_1523_MONOMER
   KEGG R07268

28. R05221 (MNXR495_i), EC 2.7.1.156
   H(+) + ADP + adenosylcobinamide phosphate(1-) <=> ATP + adenosylcobinamide  (intracellular)
   Genes: STMUK_2048 or MetaCyc_GH9O_1085_MONOMER
   KEGG R05221

29. R06558 (MNXR60183_i), EC 2.7.1.156
   H(+) + GTP + adenosylcobinamide <=> H(+) + GDP(2-) + adenosylcobinamide phosphate(1-)  (intracellular)
   Genes: STMUK_2048
   KEGG R06558

30. R05222 (MNXR356_i), EC 2.7.7.62
   H(+) + GTP + adenosylcobinamide phosphate(1-) <=> diphosphate(3-) + adenosylcobinamide-GDP  (intracellular)
   Genes: STMUK_2048 or MetaCyc_GH9O_1085_MONOMER
   KEGG R05222

31. R05223 (MNXR496_i), EC 2.7.8.26
   H(+) + GMP(3-) + adenosylcobalamin <=> adenosylcobinamide-GDP + alpha-ribazole  (intracellular)
   Genes: STMUK_2047 or MetaCyc_GH9O_1086_MONOMER
   KEGG R05223

32. R04594 (MNXR4671_i), EC 3.1.3.73
   alpha-ribazole + phosphate <=> alpha-ribazole 5'-phosphate(2-) + H2O  (intracellular)
   Genes: STMUK_0648 or MetaCyc_GH9O_2900_MONOMER
   KEGG R04594

33. Nicotinate-nucleotide:dimethylbenzimidazole phospho-D-ribosyltransferase (MNXR3837_i), EC 2.4.2.21
   H(+) + alpha-ribazole 5'-phosphate(2-) + nicotinate <=> 5,6-dimethylbenzimidazole + nicotinate beta-D-ribonucleotide  (intracellular)
   Genes: STMUK_2046 or MetaCyc_GH9O_1087_MONOMER
   KEGG R04148

34. adenosylcobyric acid:(R)-1-aminopropan-2-yl phosphate ligase (MNXR469_i), EC 6.3.1.10
   H(+) + ADP + adenosylcobinamide phosphate(1-) + phosphate <=> (R)-1-ammoniopropan-2-yl phosphate(1-) + ATP + adenosylcobyrate  (intracellular)
   Genes: STMUK_2064 or MetaCyc_GH9O_1069_MONOMER
   KEGG R06529

35. adenosylcobyric acid:(R)-1-aminopropan-2-ol ligase (ADP-forming) (MNXR468_i), EC 6.3.1.10
   H(+) + adenosylcobinamide + ADP + phosphate <=> (2R)-2-hydroxypropylammonium + ATP + adenosylcobyrate  (intracellular)
   Genes: STMUK_2064
   KEGG R07302

36. adenosylcobinamide amidohydrolase (MNXR494_i), EC 3.5.1.90
   H2O + adenosylcobinamide <=> (2R)-2-hydroxypropylammonium + adenosylcobyrate  (intracellular)
   Genes: STMUK_2064
   KEGG R05226

37. L-threonine-O-3-phosphate carboxy-lyase (MNXR5061_i), EC 4.1.1.81
   H(+) + O-phosphonato-L-threonine(2-) <=> CO(2) + (R)-1-ammoniopropan-2-yl phosphate(1-)  (intracellular)
   Genes: STMUK_0649 or MetaCyc_GH9O_2899_MONOMER
   KEGG R06530

38. Coproporphyrinogen:oxygen oxidoreductase(decarboxylating) (MNXR1272_i), EC 1.3.3.3
   2 H(+) + dioxygen + coproporphyrinogen III(4-) <=> 2 CO(2) + 2 H2O + protoporphyrinogen(2-)  (intracellular)
   Genes: STMUK_2483 or STMUK_3092 or STMUK_3987 or STMUK_3995 or MetaCyc_GH9O_501_MONOMER or MetaCyc_GH9O_3859_MONOMER or MetaCyc_GH9O_4956_MONOMER
   KEGG R03220

39. Uroporphyrinogen-III carboxy-lyase (MNXR5288_i), EC 4.1.1.37
   4 H(+) + uroporphyrinogen III(8-) <=> 4 CO(2) + coproporphyrinogen III(4-)  (intracellular)
   Genes: STMUK_4151 or MetaCyc_GH9O_5146_MONOMER
   KEGG R03197

40. Uroporphyrinogen I carboxy-lyase (MNXR5289_i), EC 4.1.1.37
   4 H(+) + uroporphyrinogen I <=> 4 CO(2) + coproporphyrinogen I  (intracellular)
   Genes: STMUK_4151 or MetaCyc_GH9O_5146_MONOMER
   KEGG R04972

41. protoporphyrinogen IX:menaquinone oxidoreductase (MNXR61165_i), EC 1.3.5.3
   Protoporphyrin + 3 Menaquinol <=> protoporphyrinogen(2-) + 3 Menaquinone  (intracellular)
   Genes: STMUK_3971
   KEGG R09489

42. protoporphyrinogen-IX:oxygen oxidoreductase (MNXR56673_i), EC 1.3.3.4
   3 hydrogen peroxide + Protoporphyrin <=> protoporphyrinogen(2-) + 3 dioxygen  (intracellular)
   Genes: STMUK_3971 or MetaCyc_GH9O_4933_MONOMER
   KEGG R03222

43. Fe(II):oxygen oxidoreductase (MNXR2250_i), EC 1.16.3.1
   4 H(+) + 4 Fe(2+) + dioxygen <=> 4 Fe(3+) + 2 H2O  (intracellular)
   Genes: STMUK_1914
   KEGG R00078

44. ATP:cob(I)alamin Co-beta-adenosyltransferase (MNXR39725_i), EC 2.5.1.17
   H(+) + ATP + cob(I)alamin <=> triphosphate(4-) + adenosylcobalamin  (intracellular)
   Genes: STMUK_2499 or MetaCyc_GH9O_1523_MONOMER
   KEGG R01492

45. S-Adenosyl-L-methionine:uroporphyrin-III C-methyltransferase (MNXR55914_i), EC 4.99.1.4
   H(+) + 2 H(+) + siroheme <=> Fe(2+) + sirohydrochlorin  (intracellular)
   Genes: STMUK_3463 or MetaCyc_GH9O_4317_MONOMER
   KEGG R02864

46. protoheme ferro-lyase (protoporphyrin-forming) (MNXR55401_i), EC 4.99.1.1
   2 H(+) + heme b <=> Fe(2+) + Protoporphyrin  (intracellular)
   Genes: STMUK_0496 or MetaCyc_GH9O_3072_MONOMER
   KEGG R00310

47. Hydroxymethylbilane hydro-lyase(cyclizing) (MNXR5287_i), EC 4.2.1.75
   H2O + uroporphyrinogen III(8-) <=> preuroporphyrinogen(8-)  (intracellular)
   Genes: STMUK_3923
   KEGG R03165

48. porphobilinogen:(4-[2-carboxyethyl]-3-[carboxymethyl]pyrrol-2-yl)methyltransferase (hydrolysing) (MNXR2980_i), EC 2.5.1.61, 4.2.1.24, 4.3.1.8
   H2O + 4 porphobilinogen(1-) <=> 4 NH4(+) + preuroporphyrinogen(8-)  (intracellular)
   Genes: STMUK_3924
   KEGG R00084

49. precorrin-6Y:NADP+ oxidoreductase (MNXR32809_i), EC 1.3.1.54
   H(+) + H(+) + precorrin-6A + NADPH <=> NADP(+) + precorrin-6B  (intracellular)
   Genes: STMUK_2056
   KEGG R05150

50. 5-aminolevulinate hydro-lyase (adding 5-aminolevulinate and cyclizing; porphobilinogen-forming) (MNXR4380_i), EC 4.2.1.24
   H(+) + 2 H2O + porphobilinogen(1-) <=> 2 5-aminolevulinate  (intracellular)
   Genes: STMUK_0378 or MetaCyc_GH9O_3217_MONOMER
   KEGG R00036

51. Precorrin 8X 11,12-methylmutase (MNXR32101_i), EC 5.4.1.2
   H(+) + precorrin-8X(7-) <=> hydrogenobyrinate  (intracellular)
   Genes: STMUK_2063 or MetaCyc_GH9O_1070_MONOMER
   KEGG R05177

52. ATP:L-threonine O-phosphotransferase (MNXR5062_i), EC 2.7.1.177
   H(+) + O-phosphonato-L-threonine(2-) + ADP <=> L-threonine zwitterion + ATP  (intracellular)
   Genes: STMUK_2088
   KEGG R06531

Genes: STMUK_3092, STMUK_3987, STMUK_3995, STMUK_2483, MetaCyc_GH9O_501_MONOMER, MetaCyc_GH9O_3859_MONOMER, MetaCyc_GH9O_4956_MONOMER, STMUK_3964, STMUK_0446, MetaCyc_GH9O_3135_MONOMER, STMUK_0496, MetaCyc_GH9O_3072_MONOMER, STMUK_1914, STMUK_4151, MetaCyc_GH9O_5146_MONOMER, STMUK_3923, STMUK_3463, STMUK_3922, STMUK_3924, STMUK_0378, MetaCyc_GH9O_3217_MONOMER, STMUK_0204, MetaCyc_GH9O_258_MONOMER, STMUK_1749, MetaCyc_GH9O_1450_MONOMER, STMUK_2446, MetaCyc_GH9O_541_MONOMER, MetaCyc_GH9O_4317_MONOMER, STMUK_2055, STMUK_2054, STMUK_2057, STMUK_2059, STMUK_2056, STMUK_2061, STMUK_2060, MetaCyc_GH9O_1074_MONOMER, STMUK_2063, MetaCyc_GH9O_1070_MONOMER, STMUK_2065, MetaCyc_GH9O_1068_MONOMER, STMUK_1690, STMUK_2049, MetaCyc_GH9O_1084_MONOMER, MetaCyc_GH9O_1523_MONOMER, STMUK_2048, MetaCyc_GH9O_1085_MONOMER, STMUK_2499, STMUK_0649, MetaCyc_GH9O_2899_MONOMER, STMUK_2047, MetaCyc_GH9O_1086_MONOMER, STMUK_0648, MetaCyc_GH9O_2900_MONOMER, STMUK_2046, MetaCyc_GH9O_1087_MONOMER, STMUK_2064, MetaCyc_GH9O_1069_MONOMER, STMUK_2058, STMUK_2062, STMUK_3971, STMUK_2088, MetaCyc_GH9O_4933_MONOMER